Pathway: Carbon metabolism - Neisseria canis
KEGG pathway nci01200
Organism: Neisseria canis (Prokaryotes > Bacteria > Betaproteobacteria > Neisseria)
Derived from the reference map by orthology, which does not show that the pathway is active here.
Class: Pathway map

Pentose phosphate pathway (Pentose phosphate cycle) (module M00004, complete in this genome):
Step 1: beta-D-Glucose 6-phosphate => D-Glucono-1,5-lactone 6-phosphate. beta-D-Glucose 6-phosphate + NADP+ <=> D-Glucono-1,5-lactone 6-phosphate + NADPH + H+ (R02736, EC 1.1.1.363, 1.1.1.49). Catalysed by glucose-6-phosphate 1-dehydrogenase: zwf (NCTC10296_00316). Alternatively: beta-D-Glucose 6-phosphate + NAD+ <=> D-Glucono-1,5-lactone 6-phosphate + NADH + H+ (R10907, EC 1.1.1.363). Catalysed by glucose-6-phosphate 1-dehydrogenase: zwf.
Step 2: D-Glucono-1,5-lactone 6-phosphate => 6-Phospho-D-gluconate. D-Glucono-1,5-lactone 6-phosphate + H2O <=> 6-Phospho-D-gluconate (R02035, EC 3.1.1.31). Catalysed by 6-phosphogluconolactonase: pgl (NCTC10296_00315).
Step 3: 6-Phospho-D-gluconate => D-Ribulose 5-phosphate. 6-Phospho-D-gluconate + NADP+ <=> D-Ribulose 5-phosphate + CO2 + NADPH + H+ (R01528, EC 1.1.1.44). Catalysed by 6-phosphogluconate dehydrogenase: yqjI (NCTC10296_00533). Alternatively: 6-Phospho-D-gluconate + NAD+ <=> D-Ribulose 5-phosphate + CO2 + NADH + H+ (R10221, EC 1.1.1.343). Catalysed by 6-phosphogluconate dehydrogenase: yqjI.
Step 4: D-Ribulose 5-phosphate <=> D-Xylulose 5-phosphate (R01529, EC 5.1.3.1). Catalysed by ribulose-phosphate 3-epimerase: rpe (NCTC10296_02125).
Step 5: From the product of step 3: D-Ribulose 5-phosphate <=> D-Ribose 5-phosphate. D-Ribose 5-phosphate <=> D-Ribulose 5-phosphate (R01056, EC 5.3.1.6). Catalysed by ribose 5-phosphate isomerase A: rpiA (NCTC10296_00015).
Step 6: D-Ribose 5-phosphate + D-Xylulose 5-phosphate <=> Sedoheptulose 7-phosphate + D-Glyceraldehyde 3-phosphate. Sedoheptulose 7-phosphate + D-Glyceraldehyde 3-phosphate <=> D-Ribose 5-phosphate + D-Xylulose 5-phosphate (R01641, EC 2.2.1.1). Catalysed by transketolase: tktA (NCTC10296_02131).
Step 7: Sedoheptulose 7-phosphate + D-Glyceraldehyde 3-phosphate <=> D-Erythrose 4-phosphate + D-Fructose 6-phosphate (R08575, EC 2.2.1.2). Catalysed by transaldolase: tal (NCTC10296_00280).
Step 8: D-Erythrose 4-phosphate + D-Xylulose 5-phosphate <=> D-Fructose 6-phosphate + D-Glyceraldehyde 3-phosphate. D-Fructose 6-phosphate + D-Glyceraldehyde 3-phosphate <=> D-Erythrose 4-phosphate + D-Xylulose 5-phosphate (R01067, EC 2.2.1.1). Catalysed by transketolase: tktA.
Step 9: D-Fructose 6-phosphate <=> alpha-D-Glucose 6-phosphate. alpha-D-Glucose 6-phosphate <=> D-Fructose 6-phosphate (R13199, EC 5.3.1.9). Catalysed by glucose-6-phosphate isomerase: pgi2 (NCTC10296_00478).
Step 10: alpha-D-Glucose 6-phosphate <=> beta-D-Glucose 6-phosphate (R02739, EC 5.3.1.9). Catalysed by glucose-6-phosphate isomerase: pgi2.

Glycolysis, core module involving three-carbon compounds (module M00002, complete in this genome):
Step 1: Glycerone phosphate <=> D-Glyceraldehyde 3-phosphate. D-Glyceraldehyde 3-phosphate <=> Glycerone phosphate (R01015, EC 5.3.1.1). Catalysed by triosephosphate isomerase (TIM): tpiA (NCTC10296_01155).
Step 2: D-Glyceraldehyde 3-phosphate <=> 3-Phospho-D-glyceroyl phosphate. D-Glyceraldehyde 3-phosphate + Orthophosphate + NAD+ <=> 3-Phospho-D-glyceroyl phosphate + NADH + H+ (R01061, EC 1.2.1.12). Catalysed by glyceraldehyde 3-phosphate dehydrogenase (phosphorylating): gap_1 (NCTC10296_00666), gap_2 (NCTC10296_01299).
Step 3: 3-Phospho-D-glyceroyl phosphate <=> 3-Phospho-D-glycerate. ATP + 3-Phospho-D-glycerate <=> ADP + 3-Phospho-D-glyceroyl phosphate (R01512, EC 2.7.2.3). Catalysed by phosphoglycerate kinase: pgk (NCTC10296_00465).
Step 4: 3-Phospho-D-glycerate <=> 2-Phospho-D-glycerate. 2-Phospho-D-glycerate <=> 3-Phospho-D-glycerate (R01518, EC 5.4.2.11). Catalysed by 2,3-bisphosphoglycerate-dependent phosphoglycerate mutase: gpmA_1 (NCTC10296_00664).
Step 5: 2-Phospho-D-glycerate <=> Phosphoenolpyruvate. 2-Phospho-D-glycerate <=> Phosphoenolpyruvate + H2O (R00658, EC 4.2.1.11). Catalysed by enolase 1/2/3: eno (NCTC10296_01244).
Step 6: Phosphoenolpyruvate => Pyruvate. ATP + Pyruvate <=> ADP + Phosphoenolpyruvate (R00200, EC 2.7.1.40). Catalysed by pyruvate kinase: pykA (NCTC10296_00775).

Glyoxylate cycle (module M00012, complete in this genome):
Step 1: Acetyl-CoA + Oxaloacetate <=> Citrate. Citrate + CoA <=> Acetyl-CoA + H2O + Oxaloacetate (R00351, EC 2.3.3.1, 2.3.3.5). Catalysed by citrate synthase: gltA (NCTC10296_02245); 2-methylcitrate synthase: prpC (NCTC10296_00750).
Step 2: Citrate => cis-Aconitate. Citrate <=> cis-Aconitate + H2O (R01325, EC 4.2.1.3). Catalysed by aconitate hydratase 2 / 2-methylisocitrate dehydratase: acnB (NCTC10296_02110).
Step 3: cis-Aconitate => Isocitrate. Isocitrate <=> cis-Aconitate + H2O (R01900, EC 4.2.1.3). Catalysed by aconitate hydratase 2 / 2-methylisocitrate dehydratase: acnB.
Step 4: Isocitrate => Glyoxylate. Isocitrate <=> Succinate + Glyoxylate (R00479, EC 4.1.3.1). Catalysed by isocitrate/methylisocitrate lyase: prpB_1 (NCTC10296_00271).
Step 5: Acetyl-CoA + Glyoxylate <=> (S)-Malate. (S)-Malate + CoA <=> Acetyl-CoA + H2O + Glyoxylate (R00472, EC 2.3.3.9). Catalysed by malate synthase: glcB (NCTC10296_01206).
Step 6: (S)-Malate <=> Oxaloacetate. (S)-Malate + NAD+ <=> Oxaloacetate + NADH + H+ (R00342, EC 1.1.1.37). Catalysed by malate dehydrogenase: mdh (NCTC10296_02238).

Entner-Doudoroff pathway, glucose-6P => glyceraldehyde-3P + pyruvate (module M00008, complete in this genome):
Step 1: beta-D-Glucose 6-phosphate => D-Glucono-1,5-lactone 6-phosphate. Reaction R02736 (zwf), as in step 1 of module M00004.
Step 2: D-Glucono-1,5-lactone 6-phosphate => 6-Phospho-D-gluconate. Reaction R02035 (pgl), as in step 2 of module M00004.
Step 3: 6-Phospho-D-gluconate => 2-Dehydro-3-deoxy-6-phospho-D-gluconate. 6-Phospho-D-gluconate <=> 2-Dehydro-3-deoxy-6-phospho-D-gluconate + H2O (R02036, EC 4.2.1.12). Catalysed by phosphogluconate dehydratase: ilvD_1 (NCTC10296_00317).
Step 4: 2-Dehydro-3-deoxy-6-phospho-D-gluconate <=> D-Glyceraldehyde 3-phosphate + Pyruvate (R05605, EC 4.1.2.14). Catalysed by 2-dehydro-3-deoxyphosphogluconate aldolase / (4S)-4-hydroxy-2-oxoglutarate aldolase: eda (NCTC10296_00318).

Glycine cleavage system (module M00621, complete in this genome):
Step 1: Glycine + Lipoylprotein <=> [Protein]-S8-aminomethyldihydrolipoyllysine + CO2 (R03425, EC 1.4.4.2). Catalysed by glycine cleavage system P protein (glycine dehydrogenase): gcvP (NCTC10296_01094).
Step 2: [Protein]-S8-aminomethyldihydrolipoyllysine + Tetrahydrofolate <=> Dihydrolipoylprotein + 5,10-Methylenetetrahydrofolate + Ammonia (R04125, EC 2.1.2.10). Catalysed by glycine cleavage system T protein (aminomethyltransferase): gcvT (NCTC10296_00339).
Step 3: Dihydrolipoylprotein => Lipoylprotein. Dihydrolipoylprotein + NAD+ <=> Lipoylprotein + NADH + H+ (R03815, EC 1.8.1.4). Catalysed by dihydrolipoyl dehydrogenase: pdhD (NCTC10296_00323), lpdA (NCTC10296_01893), lpd (NCTC10296_02248).
Step 4: From the substrate of step 2: Glycine + Tetrahydrofolate => Ammonia + 5,10-Methylenetetrahydrofolate. Glycine + Tetrahydrofolate + NAD+ <=> 5,10-Methylenetetrahydrofolate + Ammonia + CO2 + NADH + H+ (R01221, EC 1.4.1.27). Catalysed by glycine cleavage system P protein (glycine dehydrogenase): gcvP; dihydrolipoyl dehydrogenase: pdhD, lpdA, lpd; glycine cleavage system T protein (aminomethyltransferase): gcvT; glycine cleavage system H protein: gcvH (NCTC10296_00336).

Citrate cycle, first carbon oxidation, oxaloacetate => 2-oxoglutarate (module M00010, complete in this genome):
Step 1: Oxaloacetate + Acetyl-CoA <=> Citrate. Reaction R00351 (gltA, prpC), as in step 1 of module M00012.
Step 2: Citrate => Isocitrate. Reaction R01325 (acnB), as in step 2 of module M00012. Then: Reaction R01900 (acnB), as in step 3 of module M00012. Alternatively: Citrate <=> Isocitrate (R01324, EC 4.2.1.3). Catalysed by aconitate hydratase 2 / 2-methylisocitrate dehydratase: acnB.
Step 3: Isocitrate => 2-Oxoglutarate. Isocitrate + NADP+ <=> Oxalosuccinate + NADPH + H+ (R01899, EC 1.1.1.42). Catalysed by isocitrate dehydrogenase: icd (NCTC10296_01651). Then: Oxalosuccinate <=> 2-Oxoglutarate + CO2 (R00268, EC 1.1.1.42). Catalysed by isocitrate dehydrogenase: icd. Alternatively: Isocitrate + NADP+ <=> 2-Oxoglutarate + CO2 + NADPH + H+ (R00267, EC 1.1.1.42). Catalysed by isocitrate dehydrogenase: icd.

Cysteine biosynthesis, serine => cysteine (module M00021, complete in this genome):
Step 1: L-Serine => O-Acetyl-L-serine. L-Serine + Acetyl-CoA <=> O-Acetyl-L-serine + CoA (R00586, EC 2.3.1.30). Catalysed by serine O-acetyltransferase: cysE_1 (NCTC10296_02061), cysE_2 (NCTC10296_02402).
Step 2: O-Acetyl-L-serine + Hydrogen sulfide => L-Cysteine. O-Acetyl-L-serine + Hydrogen sulfide <=> L-Cysteine + Acetate (R00897, EC 2.5.1.47). Catalysed by cysteine synthase: cysK (NCTC10296_01459).

Phosphate acetyltransferase-acetate kinase pathway, acetyl-CoA => acetate (module M00579, complete in this genome):
Step 1: Acetyl-CoA <=> Acetyl phosphate. Acetyl-CoA + Orthophosphate <=> CoA + Acetyl phosphate (R00230, EC 2.3.1.8). Catalysed by phosphate acetyltransferase: pta (NCTC10296_02266).
Step 2: Acetyl phosphate <=> Acetate. ATP + Acetate <=> ADP + Acetyl phosphate (R00315, EC 2.7.2.1). Catalysed by acetate kinase: ackA_1 (NCTC10296_01248), ackA_2 (NCTC10296_02374).

Reductive pentose phosphate cycle (Calvin cycle) (module M00165, partly present):
Step 1: CO2 + D-Ribulose 1,5-bisphosphate => 3-Phospho-D-glycerate. Reaction R00024. No gene is listed for this step.
Step 2: 3-Phospho-D-glycerate <=> 3-Phospho-D-glyceroyl phosphate. Reaction R01512 (pgk), as in step 3 of module M00002.
Step 3: 3-Phospho-D-glyceroyl phosphate <=> D-Glyceraldehyde 3-phosphate. Reaction R01061 (gap_1, gap_2), as in step 2 of module M00002.
Step 4: D-Glyceraldehyde 3-phosphate <=> Glycerone phosphate. Reaction R01015 (tpiA), as in step 1 of module M00002.
Step 5: D-Glyceraldehyde 3-phosphate + Glycerone phosphate <=> D-Fructose 1,6-bisphosphate. D-Fructose 1,6-bisphosphate <=> Glycerone phosphate + D-Glyceraldehyde 3-phosphate (R01068, EC 4.1.2.13). Catalysed by fructose-bisphosphate aldolase, class II: fda (NCTC10296_00432).
Step 6: D-Fructose 1,6-bisphosphate => D-Fructose 6-phosphate. D-Fructose 1,6-bisphosphate + H2O <=> D-Fructose 6-phosphate + Orthophosphate (R00762, EC 3.1.3.11). Catalysed by fructose-1,6-bisphosphatase I: fbp_2 (NCTC10296_01724).
Step 7: D-Fructose 6-phosphate + D-Glyceraldehyde 3-phosphate <=> D-Erythrose 4-phosphate + D-Xylulose 5-phosphate. Reaction R01067 (tktA), as in step 8 of module M00004.
Step 8: D-Erythrose 4-phosphate + Glycerone phosphate => Sedoheptulose 1,7-bisphosphate. Sedoheptulose 1,7-bisphosphate <=> Glycerone phosphate + D-Erythrose 4-phosphate (R01829, EC 4.1.2.13). Catalysed by fructose-bisphosphate aldolase, class II: fda.
Step 9: From the product of step 7: D-Erythrose 4-phosphate + D-Fructose 6-phosphate <=> Sedoheptulose 7-phosphate + D-Glyceraldehyde 3-phosphate. Reaction R08575 (tal), as in step 7 of module M00004.
Step 10: From the product of step 8: Sedoheptulose 1,7-bisphosphate => Sedoheptulose 7-phosphate. Reaction R01845. No gene is listed for this step.
Step 11: Sedoheptulose 7-phosphate + D-Glyceraldehyde 3-phosphate <=> D-Ribose 5-phosphate + D-Xylulose 5-phosphate. Reaction R01641 (tktA), as in step 6 of module M00004.
Step 12: D-Ribose 5-phosphate <=> D-Ribulose 5-phosphate. Reaction R01056 (rpiA), as in step 5 of module M00004.
Step 13: From the product of step 11: D-Xylulose 5-phosphate <=> D-Ribulose 5-phosphate. Reaction R01529 (rpe), as in step 4 of module M00004.
Step 14: D-Ribulose 5-phosphate => D-Ribulose 1,5-bisphosphate. Reaction R01523. No gene is listed for this step.

Citrate cycle (TCA cycle, Krebs cycle) (module M00009, partly present):
Step 1: Acetyl-CoA + Oxaloacetate <=> Citrate. Reaction R00351 (gltA, prpC), as in step 1 of module M00012.
Step 2: Citrate => Isocitrate. Reaction R01325 (acnB), as in step 2 of module M00012. Then: Reaction R01900 (acnB), as in step 3 of module M00012. Alternatively: Reaction R01324 (acnB), as in step 2 of module M00010.
Step 3: Isocitrate => 2-Oxoglutarate. Reaction R01899 (icd), as in step 3 of module M00010. Then: Reaction R00268 (icd), as in step 3 of module M00010. Alternatively: Reaction R00267 (icd), as in step 3 of module M00010.
Step 4: 2-Oxoglutarate + Enzyme N6-(lipoyl)lysine => [Dihydrolipoyllysine-residue succinyltransferase] S-succinyldihydrolipoyllysine. 2-Oxoglutarate + Thiamin diphosphate <=> 3-Carboxy-1-hydroxypropyl-ThPP + CO2 (R00621, EC 1.2.4.2). Catalysed by 2-oxoglutarate dehydrogenase E1 component: sucA (NCTC10296_02246). Then: 3-Carboxy-1-hydroxypropyl-ThPP + Enzyme N6-(lipoyl)lysine <=> [Dihydrolipoyllysine-residue succinyltransferase] S-succinyldihydrolipoyllysine + Thiamin diphosphate (R03316, EC 1.2.4.2). Catalysed by 2-oxoglutarate dehydrogenase E1 component: sucA. Alternatively: 2-Oxoglutarate + Enzyme N6-(lipoyl)lysine <=> [Dihydrolipoyllysine-residue succinyltransferase] S-succinyldihydrolipoyllysine + CO2 (R01700, EC 1.2.4.2). Catalysed by 2-oxoglutarate dehydrogenase E1 component: sucA.
Step 5: [Dihydrolipoyllysine-residue succinyltransferase] S-succinyldihydrolipoyllysine => Succinyl-CoA + Enzyme N6-(dihydrolipoyl)lysine. Succinyl-CoA + Enzyme N6-(dihydrolipoyl)lysine <=> CoA + [Dihydrolipoyllysine-residue succinyltransferase] S-succinyldihydrolipoyllysine (R02570, EC 2.3.1.61). Catalysed by 2-oxoglutarate dehydrogenase E2 component (dihydrolipoamide succinyltransferase): sucB (NCTC10296_02247).
Step 6: Enzyme N6-(dihydrolipoyl)lysine => Enzyme N6-(lipoyl)lysine. Enzyme N6-(dihydrolipoyl)lysine + NAD+ <=> Enzyme N6-(lipoyl)lysine + NADH + H+ (R07618, EC 1.8.1.4). Catalysed by dihydrolipoyl dehydrogenase: pdhD, lpdA, lpd.
Step 7: Succinyl-CoA <=> Succinate. Succinyl-CoA + Acetate <=> Acetyl-CoA + Succinate (R10343, EC 2.8.3.18). Catalysed by succinyl-CoA:acetate CoA-transferase: scpC (NCTC10296_02102).
Step 8: Succinate <=> Fumarate. Quinone + Succinate <=> Hydroquinone + Fumarate (R02164, EC 1.3.5.1). Catalysed by succinate dehydrogenase flavoprotein subunit: sdhA (NCTC10296_02242); succinate dehydrogenase cytochrome b subunit: sdhC (NCTC10296_02240); succinate dehydrogenase membrane anchor subunit: sdhD (NCTC10296_02241).
Step 9: Fumarate <=> (S)-Malate. (S)-Malate <=> Fumarate + H2O (R01082, EC 4.2.1.2). Catalysed by fumarate hydratase, class I: fumA (NCTC10296_01536).
Step 10: (S)-Malate <=> Oxaloacetate. Reaction R00342 (mdh), as in step 6 of module M00012.

Methylcitrate cycle (module M00982, partly present):
Step 1: Oxaloacetate + Propanoyl-CoA <=> 2-Methylcitrate. 2-Methylcitrate + CoA <=> Propanoyl-CoA + Oxaloacetate + H2O (R00931, EC 2.3.3.5). Catalysed by 2-methylcitrate synthase: prpC.
Step 2: 2-Methylcitrate => 2-Methyl-trans-aconitate. 2-Methylcitrate <=> 2-Methyl-trans-aconitate + H2O (R11263, EC 4.2.1.117). Catalysed by 2-methylcitrate dehydratase (2-methyl-trans-aconitate forming): acnA (NCTC10296_00747).
Step 3: 2-Methyl-trans-aconitate <=> (Z)-But-2-ene-1,2,3-tricarboxylate (R11264, EC 5.3.3.-). Catalysed by 2-methylaconitate isomerase: prpF (NCTC10296_00704).
Step 4: (Z)-But-2-ene-1,2,3-tricarboxylate <=> (2S,3R)-3-Hydroxybutane-1,2,3-tricarboxylate. (2S,3R)-3-Hydroxybutane-1,2,3-tricarboxylate <=> (Z)-But-2-ene-1,2,3-tricarboxylate + H2O (R04425, EC 4.2.1.99). Catalysed by aconitate hydratase 2 / 2-methylisocitrate dehydratase: acnB.
Step 5: (2S,3R)-3-Hydroxybutane-1,2,3-tricarboxylate <=> Succinate. (2S,3R)-3-Hydroxybutane-1,2,3-tricarboxylate <=> Pyruvate + Succinate (R00409, EC 4.1.3.30). Catalysed by isocitrate/methylisocitrate lyase: prpB_1; methylisocitrate lyase: prpB_2 (NCTC10296_00752).
Step 6: Succinate <=> Fumarate. Reaction R02164 (sdhA, sdhC, sdhD), as in step 8 of module M00009.
Step 7: Fumarate <=> (S)-Malate. Reaction R01082 (fumA), as in step 9 of module M00009.
Step 8: (S)-Malate <=> Oxaloacetate. Reaction R00342 (mdh), as in step 6 of module M00012.

Formaldehyde assimilation, serine pathway (module M00346, partly present):
Step 1: Glycine => L-Serine. 5,10-Methylenetetrahydrofolate + Glycine + H2O <=> Tetrahydrofolate + L-Serine (R00945, EC 2.1.2.1). Catalysed by glycine hydroxymethyltransferase: glyA (NCTC10296_01838).
Step 2: L-Serine => Hydroxypyruvate. Reaction R00588. No gene is listed for this step.
Step 3: Hydroxypyruvate => D-Glycerate. D-Glycerate + NAD+ <=> Hydroxypyruvate + NADH + H+ (R01388, EC 1.1.1.29). Catalysed by glycerate dehydrogenase: hprA (NCTC10296_00937).
Step 4: D-Glycerate => 2-Phospho-D-glycerate. Reaction R08572. No gene is listed for this step.
Step 5: 2-Phospho-D-glycerate <=> Phosphoenolpyruvate. Reaction R00658 (eno), as in step 5 of module M00002.
Step 6: Phosphoenolpyruvate => Oxaloacetate. Orthophosphate + Oxaloacetate <=> H2O + Phosphoenolpyruvate + CO2 (R00345, EC 4.1.1.31). Catalysed by phosphoenolpyruvate carboxylase: ppc (NCTC10296_00116).
Step 7: Oxaloacetate <=> (S)-Malate. Reaction R00342 (mdh), as in step 6 of module M00012.
Step 8: (S)-Malate => L-Malyl-CoA. Reaction R01256. No gene is listed for this step.
Step 9: L-Malyl-CoA <=> Glyoxylate. Reaction R00473. No gene is listed for this step.
Step 10: Glyoxylate => Glycine. Reaction R00588. No gene is listed for this step.

Serine biosynthesis, glycerate-3P => serine (module M00020, partly present):
Step 1: 3-Phospho-D-glycerate => 3-Phosphonooxypyruvate. Reaction R01513. No gene is listed for this step.
Step 2: 3-Phosphonooxypyruvate => O-Phospho-L-serine. O-Phospho-L-serine + 2-Oxoglutarate <=> 3-Phosphonooxypyruvate + L-Glutamate (R04173, EC 2.6.1.52). Catalysed by phosphoserine aminotransferase: serC (NCTC10296_01340).
Step 3: O-Phospho-L-serine => L-Serine. O-Phospho-L-serine + H2O <=> L-Serine + Orthophosphate (R00582, EC 3.1.3.3). Catalysed by phosphoserine phosphatase: serB (NCTC10296_01305).

Further reactions:
  Acetyl-CoA => Malonyl-CoA. ATP + Acetyl-CoA + HCO3- <=> ADP + Orthophosphate + Malonyl-CoA (R00742, EC 6.4.1.2). Catalysed by acetyl-CoA carboxylase, biotin carboxylase subunit: accC (NCTC10296_01189); acetyl-CoA carboxylase carboxyl transferase subunit alpha: accA (NCTC10296_01270); acetyl-CoA carboxylase carboxyl transferase subunit beta: accD (NCTC10296_00295); acetyl-CoA carboxylase biotin carboxyl carrier protein: accB (NCTC10296_01190).
  Pyruvate => Phosphoenolpyruvate. ATP + Pyruvate + H2O <=> AMP + Phosphoenolpyruvate + Orthophosphate (R00199, EC 2.7.9.2). Catalysed by pyruvate, water dikinase: ppsA (NCTC10296_02020).
  alpha-D-Glucose => alpha-D-Glucose 6-phosphate. ATP + alpha-D-Glucose <=> ADP + alpha-D-Glucose 6-phosphate (R01786, EC 2.7.1.2). Catalysed by glucokinase: glk (NCTC10296_00314).
  Hydrogen peroxide => Oxygen. 2 Hydrogen peroxide <=> Oxygen + 2 H2O (R00009, EC 1.11.1.6). Catalysed by catalase: katA (NCTC10296_00294).
  Formate + Tetrahydrofolate => 10-Formyltetrahydrofolate. Tetrahydrofolate + Formate + ATP <=> ADP + Orthophosphate + 10-Formyltetrahydrofolate (R00943, EC 6.3.4.3). Catalysed by formate--tetrahydrofolate ligase: fhs (NCTC10296_00690).
  10-Formyltetrahydrofolate => 5,10-Methenyltetrahydrofolate. 5,10-Methenyltetrahydrofolate + H2O <=> 10-Formyltetrahydrofolate + H+ (R01655, EC 3.5.4.9). Catalysed by methylenetetrahydrofolate dehydrogenase (NADP+) / methenyltetrahydrofolate cyclohydrolase: folD (NCTC10296_02413).
  5,10-Methenyltetrahydrofolate => 5,10-Methylenetetrahydrofolate. 5,10-Methylenetetrahydrofolate + NADP+ <=> 5,10-Methenyltetrahydrofolate + NADPH (R01220, EC 1.5.1.5). Catalysed by methylenetetrahydrofolate dehydrogenase (NADP+) / methenyltetrahydrofolate cyclohydrolase: folD.
  5,10-Methylenetetrahydrofolate => 5-Methyltetrahydrofolate. 5-Methyltetrahydrofolate + NAD+ <=> 5,10-Methylenetetrahydrofolate + NADH + H+ (R07168, EC 1.5.1.54). Catalysed by methylenetetrahydrofolate reductase (NADH): metF (NCTC10296_01668).
  3-Oxopropanoate => Acetyl-CoA. 3-Oxopropanoate + CoA + NAD+ <=> Acetyl-CoA + CO2 + NADH + H+ (R00705, EC 1.2.1.18, 1.2.1.27). Catalysed by malonate-semialdehyde dehydrogenase (acetylating) / methylmalonate-semialdehyde dehydrogenase: mmsA (NCTC10296_00447).
  3-Oxopropanoate => Acetyl-CoA. 3-Oxopropanoate + CoA + NADP+ <=> Acetyl-CoA + CO2 + NADPH + H+ (R00706, EC 1.2.1.18). Catalysed by malonate-semialdehyde dehydrogenase (acetylating) / methylmalonate-semialdehyde dehydrogenase: mmsA.
  (S)-Malate <=> Pyruvate + CO2. (S)-Malate + NADP+ <=> Pyruvate + CO2 + NADPH + H+ (R00216, EC 1.1.1.40). Catalysed by malate dehydrogenase (oxaloacetate-decarboxylating)(NADP+): maeB (NCTC10296_00066).
  D-Ribose 5-phosphate <=> 5-Phospho-alpha-D-ribose 1-diphosphate. ATP + D-Ribose 5-phosphate <=> AMP + 5-Phospho-alpha-D-ribose 1-diphosphate (R01049, EC 2.7.6.1). Catalysed by ribose-phosphate pyrophosphokinase: prs (NCTC10296_00256).
  Pyruvate => Acetyl-CoA. Pyruvate + CoA + NAD+ <=> Acetyl-CoA + CO2 + NADH + H+ (R00209, EC 1.2.1.104). Catalysed by pyruvate dehydrogenase E1 component: aceE (NCTC10296_01895); dihydrolipoyl dehydrogenase: pdhD, lpdA, lpd; pyruvate dehydrogenase E2 component (dihydrolipoyllysine-residue acetyltransferase): aceF (NCTC10296_01894).
  2-Oxoglutarate => Succinyl-CoA. 2-Oxoglutarate + CoA + NAD+ <=> Succinyl-CoA + CO2 + NADH + H+ (R08549, EC 1.2.1.105). Catalysed by 2-oxoglutarate dehydrogenase E1 component: sucA; dihydrolipoyl dehydrogenase: pdhD, lpdA, lpd; 2-oxoglutarate dehydrogenase E2 component (dihydrolipoamide succinyltransferase): sucB.
  alpha-D-Glucose 6-phosphate <=> beta-D-Fructose 6-phosphate (R02740, EC 5.3.1.9). Catalysed by glucose-6-phosphate isomerase: pgi2.
  L-Serine => Ammonia + Pyruvate. L-Serine <=> Pyruvate + Ammonia (R00220, EC 4.3.1.19). Catalysed by threonine dehydratase: ilvA (NCTC10296_02147).
  Formaldehyde => Formate. S-Formylglutathione + H2O <=> Formate + Glutathione (R00527, EC 3.1.2.12). Catalysed by S-formylglutathione hydrolase: yeiG (NCTC10296_00897).

Modules complete in this genome:
  Cysteine biosynthesis, serine => cysteine (M00021)
  Citrate cycle, first carbon oxidation, oxaloacetate => 2-oxoglutarate (M00010)
  Glyoxylate cycle (M00012)
  Glycolysis, core module involving three-carbon compounds (M00002)
  Pentose phosphate pathway (Pentose phosphate cycle) (M00004)
  PRPP biosynthesis, ribose-5P => PRPP (M00005)
  Pentose phosphate pathway, oxidative phase, glucose-6P => ribulose-5P (M00006)
  Pentose phosphate pathway, non-oxidative phase, fructose-6P => ribose-5P (M00007)
  Entner-Doudoroff pathway, glucose-6P => glyceraldehyde-3P + pyruvate (M00008)
  Glycine cleavage system (M00621)
  Phosphate acetyltransferase-acetate kinase pathway, acetyl-CoA => acetate (M00579)
  CAM (Crassulacean acid metabolism), dark (M00168)
  Pyruvate oxidation, pyruvate => acetyl-CoA (M00307)
